Fatty Acid Degradation in an organism or community that the file does not name
Subsystem of Mergem of new_model translated to metanetx (mergem v1.1.0) (natJimenez/eukaryo_methods), a genome-scale metabolic model of an organism or community that the file does not name. It holds 13 reactions and 50 genes.
The model file names no subsystems; reactions are grouped by the subsystem or pathway that their identifiers have in BiGG, VMH, KEGG or MetaCyc, so a group may be only a fragment of its pathway.

1. Primary_Alcohol:Nad+ Oxidoreductase
   1-Alcohol + Nad <=> Rcho + Nadh + H+  (cytosol)
   Genes: add:HUW48_05535 or chro:CXB49_00600 or ret:RHE_CH00460 or kko:Kkor_2048 or aswu:HUW51_13725 or rpe:RPE_2019 or mii:BTJ40_18850 or bpe:BP0777 or alr:DS731_20130 or tvo:TVG1348694 or mict:FIU95_17590 or bal:BACI_c34570

2. Aldehyde:Nad+ Oxidoreductase
   H2O + Nad + Rcho <=> Fatty Acid + Nadh + 2 H+  (cytosol)
   Genes: cyc:PCC7424_3759 or hoe:IMCC20628_01534 or rbar:AWN76_009860 or pob:LPB03_09885 or aum:AURMO_01136 or mpro:BJP34_10025 or cyt:cce_3229 or lpav:PLANPX_2207 or cyj:Cyan7822_5005

3. Butanoyl Coa Oxygen 2 Oxidoreductase
   Fad + Butyryl-Coa <=> Crotonyl-Coa + Fadh2  (cytosol)
   Genes: ccx:COCOR_07019 or chy:CHY_1350 or bmb:BruAb1_1314 or rhq:IM25_01165 or scl:sce1166 or age:AA314_03010 or llu:AKJ09_05465 or mym:A176_000458 or tmo:TMO_0697 or sbf:JCM31447_01240 or gea:GARCT_01049

4. Probable Enoyl-Coa Hydratase/Isomerase
   Crotonyl-Coa + H2O <=> (S)-3-Hydroxybutyryl-Coa  (cytosol)
   Genes: cprv:CYPRO_0423 or hoh:Hoch_5191 or dex:HWD60_13890 or ppb:PPUBIRD1_1790 or dax:FDQ92_01700 or rce:RC1_1348 or tmo:TMO_3563

5. (S)-3-Hydroxybutanoyl-Coa 3-Epimerase
   (S)-3-Hydroxybutyryl-Coa <=> (R)-3-Hydroxybutanoyl-Coa  (cytosol)
   Genes: cprv:CYPRO_0423

6. Long-Chain-3-Hydroxyacyl-Coa Dehydrogenase
   Nad + (S)-3-Hydroxybutyryl-Coa <=> Acetoacetyl-Coa + Nadh + H+  (cytosol)
   Genes: cprv:CYPRO_0423 or fgu:SD28_06830 or cbw:RR42_s0377 or frx:F7310_02765

7. Acetyl-Coa C-Acyltransferase, Putative / 3-Ketoacyl-Coa Thiolase, Putative
   2 Acetyl-Coa <=> Coa + Acetoacetyl-Coa  (cytosol)
   Genes: cse:Cseg_0392 or cpip:CJF12_03215 or phr:C6569_19950

8. Glutaryl-Coa:(Acceptor) 2,3-Oxidoreductase (Decarboxylating)
   Glutaryl-Coa + Fad + H+ <=> Co2 + Crotonyl-Coa + Fadh2  (cytosol)
   Genes: tii:DY252_04695

9. Lauroyl Coa Acceptor 2 3 Oxidoreductase
   Fadh2 + (2E)-Dodecenoyl-Coa => Lauroyl-Coa + Fad  (cytosol)
   Genes: ccx:COCOR_07019 or rhq:IM25_01165 or age:AA314_03010 or llu:AKJ09_05465 or mym:A176_000458 or tmo:TMO_0697 or sbf:JCM31447_01240 or gea:GARCT_01049

10. Octanoyl Coa Oxygen 2 Oxidoreductase
   Fadh2 + (2E)-Octenoyl-Coa => Octanoyl-Coa + Fad  (cytosol)
   Genes: ccx:COCOR_07019 or rhq:IM25_01165 or age:AA314_03010 or llu:AKJ09_05465 or mym:A176_000458 or tmo:TMO_0697 or sbf:JCM31447_01240 or gea:GARCT_01049

11. Decanoyl Coa Acceptor 2 3 Oxidoreductase
   Fadh2 + (2E)-Decenoyl-Coa => Decanoyl-Coa + Fad  (cytosol)
   Genes: ccx:COCOR_07019 or rhq:IM25_01165 or age:AA314_03010 or llu:AKJ09_05465 or mym:A176_000458 or tmo:TMO_0697 or sbf:JCM31447_01240 or gea:GARCT_01049

12. Palmitoyl-Coa:L-Carnitine O-Palmitoyltransferase
   Carnitine + Palmitoyl-Coa <=> L-Palmitoylcarnitine + Coa  (cytosol)
   Genes: mli:MULP_00690 or mmae:MMARE11_06400 or mmi:MMAR_0691

13. Cis,Cis-3,6-Dodecadienoyl-Coa Delta3-Cis-Delta2-Trans-Isomerase
   Cis,Cis-3,6-Dodecadienoyl-Coa <=> Trans,Cis-Lauro-2,6-Dienoyl-Coa  (cytosol)
   Genes: pcm:AY601_3896

Genes: add:HUW48_05535, chro:CXB49_00600, ret:RHE_CH00460, kko:Kkor_2048, aswu:HUW51_13725, rpe:RPE_2019, mii:BTJ40_18850, bpe:BP0777, alr:DS731_20130, tvo:TVG1348694, mict:FIU95_17590, bal:BACI_c34570, cyc:PCC7424_3759, hoe:IMCC20628_01534, rbar:AWN76_009860, pob:LPB03_09885, aum:AURMO_01136, mpro:BJP34_10025, cyt:cce_3229, lpav:PLANPX_2207, cyj:Cyan7822_5005, cprv:CYPRO_0423, fgu:SD28_06830, cbw:RR42_s0377, frx:F7310_02765, hoh:Hoch_5191, dex:HWD60_13890, ppb:PPUBIRD1_1790, dax:FDQ92_01700, rce:RC1_1348, tmo:TMO_3563, ccx:COCOR_07019, chy:CHY_1350, bmb:BruAb1_1314, rhq:IM25_01165, scl:sce1166, age:AA314_03010, llu:AKJ09_05465, mym:A176_000458, tmo:TMO_0697, sbf:JCM31447_01240, gea:GARCT_01049, mli:MULP_00690, mmae:MMARE11_06400, mmi:MMAR_0691, tii:DY252_04695, pcm:AY601_3896, cse:Cseg_0392, cpip:CJF12_03215, phr:C6569_19950